One subsystem of Path2Models BMID000000140450, a genome-scale metabolic model of Mycobacterium tuberculosis (strain KZN 1435 / MDR): 2 reactions and 4 genes.
The model assigns no subsystems; reactions are grouped by the KEGG pathway of their KEGG reaction, so a group may be only a fragment of its pathway. Arrows are two-way because the pipeline did not curate directions.

reaction | equation | compartment | EC | gene rule | PMID
D-alanine:D-alanine ligase (ADP-forming) | H(+) + D-alanyl-D-alanine + ADP + phosphate <=> 2 D-alanine zwitterion + ATP | intracellular | 6.3.2.4 | TBMG_00988 or MetaCyc_GH8E_1027_MONOMER | -
alanine racemase | D-alanine zwitterion <=> L-alanine zwitterion | intracellular | 5.1.1.1 | TBMG_03474 or MetaCyc_GH8E_3596_MONOMER | -

Subsystem: D-Alanine metabolism